# Thiamine metabolism - Acinetobacter sp. Z1
KEGG pathway acik00730
Organism: Acinetobacter sp. Z1 (Prokaryotes > Bacteria > other Gammaproteobacteria > Acinetobacter)
Projected from a reference pathway through KEGG orthologs, so not all of it need apply to this organism.
Only part of this genome's gene assignments is listed here.
Class: Metabolism > Metabolism of cofactors and vitamins

Thiamine salvage pathway, HMP/HET => TMP (module M00899, complete in this genome):
1. 5-(2-Hydroxyethyl)-4-methylthiazole => 4-Methyl-5-(2-phosphooxyethyl)thiazole. ATP + 5-(2-Hydroxyethyl)-4-methylthiazole <=> ADP + 4-Methyl-5-(2-phosphooxyethyl)thiazole (R04448, EC 2.7.1.50). Catalysed by hydroxyethylthiazole kinase: thiM (NGC85_10550).
2. New starting compound: 4-Amino-5-hydroxymethyl-2-methylpyrimidine => 4-Amino-2-methyl-5-(phosphooxymethyl)pyrimidine. Reaction R03471.
3. 4-Amino-2-methyl-5-(phosphooxymethyl)pyrimidine => 4-Amino-5-hydroxymethyl-2-methylpyrimidine diphosphate. Reaction R04509.
4. 4-Amino-5-hydroxymethyl-2-methylpyrimidine diphosphate + 4-Methyl-5-(2-phosphooxyethyl)thiazole => Thiamin monophosphate. 4-Amino-5-hydroxymethyl-2-methylpyrimidine diphosphate + 4-Methyl-5-(2-phosphooxyethyl)thiazole <=> Diphosphate + Thiamin monophosphate (R03223, EC 2.5.1.3). Catalysed by thiamine-phosphate pyrophosphorylase: thiE (NGC85_12010).

Thiamine biosynthesis, archaea, AIR (+ NAD+) => TMP/TPP (module M00896, partly present):
1. Glycine + NAD+ => ADP-5-ethyl-4-methylthiazole-2-carboxylate. Reaction R12026.
2. ADP-5-ethyl-4-methylthiazole-2-carboxylate => 2-(2-Carboxy-4-methylthiazol-5-yl)ethyl phosphate. Reaction R10711.
3. New starting compound: Aminoimidazole ribotide => 4-Amino-2-methyl-5-(phosphooxymethyl)pyrimidine. Aminoimidazole ribotide + S-Adenosyl-L-methionine <=> 4-Amino-2-methyl-5-(phosphooxymethyl)pyrimidine + 5'-Deoxyadenosine + L-Methionine + Formate + CO (R03472, EC 4.1.99.17). Catalysed by phosphomethylpyrimidine synthase: thiC (NGC85_15505).
4. 4-Amino-2-methyl-5-(phosphooxymethyl)pyrimidine => 4-Amino-5-hydroxymethyl-2-methylpyrimidine diphosphate. Reaction R04509.
5. 4-Amino-5-hydroxymethyl-2-methylpyrimidine diphosphate + 2-(2-Carboxy-4-methylthiazol-5-yl)ethyl phosphate => Thiamin monophosphate. 4-Amino-5-hydroxymethyl-2-methylpyrimidine diphosphate + 2-(2-Carboxy-4-methylthiazol-5-yl)ethyl phosphate <=> Thiamin monophosphate + Diphosphate + CO2 (R10712, EC 2.5.1.3). Catalysed by thiamine-phosphate pyrophosphorylase: thiE.
6. Thiamin monophosphate => Thiamin diphosphate. ATP + Thiamin monophosphate <=> ADP + Thiamin diphosphate (R00617, EC 2.7.4.16). Catalysed by thiamine-monophosphate kinase: thiL (NGC85_00365).

Modules complete in this genome:
Thiamine salvage pathway, HMP/HET => TMP (M00899)
